One subsystem of I46 (AGStecher/OMM12-Resource), a genome-scale metabolic model of [Clostridium] innocuum: 13 reactions and 3 genes.

1. Adenosine aminohydrolase, EC 3.5.4.4
   H2O + H+ + Adenosine -> NH3 + Inosine  (cytosol)
   KEGG R01560; MetaNetX MNXR95432

2. inosine:phosphate alpha-D-ribosyltransferase, EC 2.4.2.1
   Phosphate + Inosine <-> Ribose 1-phosphate + HYXN  (cytosol)
   Genes: QQR25330_1 or QQR27377_1
   KEGG R01863; MetaNetX MNXR103347

3. Deoxyinosine:orthophosphate ribosyltransferase, EC 2.4.2.2, 2.4.2.4
   Phosphate + Deoxyinosine <-> HYXN + deoxyribose-1-phosphate  (cytosol)
   Genes: QQR25330_1 or QQR26504_1 or QQR27377_1
   KEGG R02748; MetaNetX MNXR103348

4. Deoxyguanosine:orthophosphate ribosyltransferase, EC 2.4.2.2, 2.4.2.4
   Phosphate + Deoxyguanosine <-> Guanine + deoxyribose-1-phosphate  (cytosol)
   Genes: QQR25330_1 or QQR26504_1 or QQR27377_1
   KEGG R01969; MetaNetX MNXR103346

5. guanosine:phosphate alpha-D-ribosyltransferase, EC 2.4.2.1
   Phosphate + Guanosine <-> Ribose 1-phosphate + Guanine  (cytosol)
   Genes: QQR25330_1 or QQR27377_1
   KEGG R02147; MetaNetX MNXR103345

6. Adenosine:phosphate alpha-D-ribosyltransferase, EC 2.4.2.1
   Phosphate + Adenosine <-> Adenine + Ribose 1-phosphate  (cytosol)
   Genes: QQR25330_1 or QQR27377_1
   KEGG R01561; MetaNetX MNXR103343

7. Deoxyadenosine:orthophosphate ribosyltransferase, EC 2.4.2.1
   Phosphate + Deoxyadenosine <-> Adenine + deoxyribose-1-phosphate  (cytosol)
   Genes: QQR25330_1 or QQR27377_1
   KEGG R02557; MetaNetX MNXR103344

8. deoxyuridine:orthophosphate 2-deoxy-D-ribosyltransferase, EC 2.4.2.2, 2.4.2.4
   Phosphate + Deoxyuridine <-> Uracil + deoxyribose-1-phosphate  (cytosol)
   Genes: QQR25330_1 or QQR26504_1 or QQR27377_1
   KEGG R02484; MetaNetX MNXR97818

9. purine-nucleoside:phosphate ribosyltransferase, EC 2.4.2.1
   Phosphate + Nebularine <-> Ribose 1-phosphate + Purine  (cytosol)
   Genes: QQR25330_1 or QQR27377_1
   KEGG R08368; MetaNetX MNXR103350

10. N-Ribosylnicotinamide:orthophosphate ribosyltransferase, EC 2.4.2.1
   Phosphate + N-Ribosylnicotinamide -> H+ + Ribose 1-phosphate + Nicotinamide  (cytosol)
   Genes: QQR25330_1 or QQR27377_1
   KEGG R02294; MetaNetX MNXR103048

11. Nicotinate D-ribonucleoside:orthophosphate ribosyltransferase, EC 2.4.2.1
   Phosphate + Nicotinate D-ribonucleoside -> H+ + Ribose 1-phosphate + Niacin  (cytosol)
   Genes: QQR25330_1 or QQR27377_1
   KEGG R02295; MetaNetX MNXR102011

12. Xanthosine:orthophosphate ribosyltransferase, EC 2.4.2.1
   Phosphate + Xanthosine -> Ribose 1-phosphate + XAN  (cytosol)
   Genes: QQR25330_1 or QQR27377_1
   KEGG R02297; MetaNetX MNXR103349

13. Deoxyadenosine aminohydrolase, EC 3.5.4.4
   H2O + H+ + Deoxyadenosine -> NH3 + Deoxyinosine  (cytosol)
   KEGG R02556; MetaNetX MNXR97076

Subsystem: adenine and adenosine salvage V